One subsystem of 2015_10_15_model (marichards/methanococcus), a genome-scale metabolic model of an organism or community that the file does not name: 8 reactions and 6 genes.

- 2-Oxoglutarate + L-Leucine <=> L-Glutamate + 4MOP in the cytosol. L-Leucine:2-oxoglutarate aminotransferase (EC 2.6.1.42, 2.6.1.6, 2.6.1.67), encoded by mmp0132.
- 2,3-Dihydroxy-isovalerate => H2O + 3-Methyl-2-oxobutanoate in the cytosol. 2,3-Dihydroxy-3-methylbutanoate hydro-lyase (EC 4.2.1.9), encoded by mmp0318.
- Acetyl-CoA + H2O + 3-Methyl-2-oxobutanoate => H+ + CoA + 2-Isopropylmalate in the cytosol. 3-Carboxy-3-hydroxy-4-methylpentanoate 3-methyl-2-oxobutanoate-lyase (EC 2.3.3.13, 4.1.3.12), encoded by mmp1063.
- 2-Isopropylmalate <=> H2O + 2-Isopropylmaleate in the cytosol. 2-Isopropylmalate hydro-lyase (EC 4.2.1.33), encoded by mmp0136 or mmp1149.
- 3-Isopropylmalate <=> H2O + 2-Isopropylmaleate in the cytosol. 3-Isopropylmalate hydro-lyase (EC 4.2.1.33), encoded by mmp1149 and mmp0136.
- 2,3-Dihydroxy-3-methylvalerate => H2O + 3MOP in the cytosol. (R)-2,3-Dihydroxy-3-methylpentanoate hydro-lyase (EC 4.2.1.9), encoded by mmp0318.
- NAD + 3-Isopropylmalate <=> H+ + NADH + 2-isopropyl-3-oxosuccinate in the cytosol. 3-Isopropylmalate:NAD+ oxidoreductase (EC 1.1.1.85), encoded by mmp0539.
- L-Threonine => NH3 + 2-Oxobutyrate in the cytosol. L-threonine ammonia-lyase (EC 4.3.1.19), no gene assigned.

Subsystem: Branched Chain Amino Acid Biosynthesis